Pathway: Phenylalanine, tyrosine and tryptophan biosynthesis - Halomonas sp. BDJS001
KEGG pathway habd00400
Organism: Halomonas sp. BDJS001 (Prokaryotes > Bacteria > other Gammaproteobacteria > Halomonas)
The steps and any description are KEGG's general ones. This genome's genes are matched to them by orthology.
Class: Metabolism > Amino acid metabolism

Shikimate pathway, phosphoenolpyruvate + erythrose-4P => chorismate (module M00022, complete in this genome)
1) Phosphoenolpyruvate + D-Erythrose 4-phosphate => 2-Dehydro-3-deoxy-D-arabino-heptonate 7-phosphate. Phosphoenolpyruvate + D-Erythrose 4-phosphate + H2O <=> 2-Dehydro-3-deoxy-D-arabino-heptonate 7-phosphate + Orthophosphate (R01826, EC 2.5.1.54). Catalysed by 3-deoxy-7-phosphoheptulonate synthase: OM794_02795, OM794_08780.
2) 2-Dehydro-3-deoxy-D-arabino-heptonate 7-phosphate => 3-Dehydroquinate. 2-Dehydro-3-deoxy-D-arabino-heptonate 7-phosphate <=> 3-Dehydroquinate + Orthophosphate (R03083, EC 4.2.3.4). Catalysed by 3-dehydroquinate synthase: aroB (OM794_03675).
3) 3-Dehydroquinate <=> 3-Dehydroshikimate. 3-Dehydroquinate <=> 3-Dehydroshikimate + H2O (R03084, EC 4.2.1.10). Catalysed by 3-dehydroquinate dehydratase II: OM794_20255, aroQ (OM794_22390), aroQ (OM794_22570).
4) 3-Dehydroshikimate <=> Shikimate. Shikimate + NADP+ <=> 3-Dehydroshikimate + NADPH + H+ (R02413, EC 1.1.1.25). Catalysed by shikimate dehydrogenase: aroE (OM794_03245).
5) Shikimate => Shikimate 3-phosphate. ATP + Shikimate <=> ADP + Shikimate 3-phosphate (R02412, EC 2.7.1.71). Catalysed by shikimate kinase: aroK (OM794_03670).
6) Shikimate 3-phosphate <=> 5-O-(1-Carboxyvinyl)-3-phosphoshikimate. Phosphoenolpyruvate + Shikimate 3-phosphate <=> Orthophosphate + 5-O-(1-Carboxyvinyl)-3-phosphoshikimate (R03460, EC 2.5.1.19). Catalysed by cyclohexadieny/prephenate dehydrogenase / 3-phosphoshikimate 1-carboxyvinyltransferase: OM794_09800.
7) 5-O-(1-Carboxyvinyl)-3-phosphoshikimate => Chorismate. 5-O-(1-Carboxyvinyl)-3-phosphoshikimate <=> Chorismate + Orthophosphate (R01714, EC 4.2.3.5). Catalysed by chorismate synthase: aroC (OM794_14160).

Tryptophan biosynthesis, chorismate => tryptophan (module M00023, complete in this genome)
1) Chorismate => Anthranilate. Chorismate + Ammonia <=> Anthranilate + Pyruvate + H2O (R00985, EC 4.1.3.27). Catalysed by anthranilate synthase component I: OM794_08895; anthranilate synthase component II: OM794_08890, OM794_13980. Alternatively: Chorismate + L-Glutamine <=> Anthranilate + Pyruvate + L-Glutamate (R00986, EC 4.1.3.27). Catalysed by anthranilate synthase component I: OM794_08895; anthranilate synthase component II: OM794_08890, OM794_13980.
2) Anthranilate <=> N-(5-Phospho-D-ribosyl)anthranilate. N-(5-Phospho-D-ribosyl)anthranilate + Diphosphate <=> Anthranilate + 5-Phospho-alpha-D-ribose 1-diphosphate (R01073, EC 2.4.2.18). Catalysed by anthranilate phosphoribosyltransferase: trpD (OM794_13975).
3) N-(5-Phospho-D-ribosyl)anthranilate <=> 1-(2-Carboxyphenylamino)-1-deoxy-D-ribulose 5-phosphate (R03509, EC 5.3.1.24). Catalysed by phosphoribosylanthranilate isomerase: OM794_12205.
4) 1-(2-Carboxyphenylamino)-1-deoxy-D-ribulose 5-phosphate <=> Indoleglycerol phosphate. 1-(2-Carboxyphenylamino)-1-deoxy-D-ribulose 5-phosphate <=> Indoleglycerol phosphate + CO2 + H2O (R03508, EC 4.1.1.48). Catalysed by indole-3-glycerol phosphate synthase: trpC (OM794_13970).
5) Indoleglycerol phosphate <=> L-Tryptophan. L-Serine + Indoleglycerol phosphate <=> L-Tryptophan + D-Glyceraldehyde 3-phosphate + H2O (R02722, EC 4.2.1.20). Catalysed by tryptophan synthase alpha chain: trpA (OM794_12195), trpA (OM794_14935); tryptophan synthase beta chain: trpB (OM794_12200), trpB (OM794_14940).

Tyrosine biosynthesis, chorismate => arogenate => tyrosine (module M00040, partly present)
1) Chorismate <=> Prephenate (R01715, EC 5.4.99.5). Catalysed by chorismate mutase / prephenate dehydratase: pheA (OM794_09795).
2) Prephenate => L-Arogenate. Reaction R01731. No gene is listed for this step.
3) L-Arogenate => L-Tyrosine. L-Arogenate + NAD+ <=> L-Tyrosine + CO2 + NADH + H+ (R00732, EC 1.3.1.43). Catalysed by cyclohexadieny/prephenate dehydrogenase / 3-phosphoshikimate 1-carboxyvinyltransferase: OM794_09800.

Further reactions
- Prephenate => Phenylpyruvate. Prephenate <=> Phenylpyruvate + H2O + CO2 (R01373, EC 4.2.1.51). Catalysed by chorismate mutase / prephenate dehydratase: pheA.
- Phenylpyruvate <=> L-Phenylalanine. L-Phenylalanine + 2-Oxoglutarate <=> Phenylpyruvate + L-Glutamate (R00694, EC 2.6.1.1, 2.6.1.9). Catalysed by aspartate aminotransferase: OM794_12135; histidinol-phosphate aminotransferase: OM794_03420, hisC (OM794_07545), hisC (OM794_17800).
- Prephenate <=> 3-(4-Hydroxyphenyl)pyruvate. Prephenate + NAD+ <=> 3-(4-Hydroxyphenyl)pyruvate + CO2 + NADH + H+ (R01728, EC 1.3.1.12). Catalysed by cyclohexadieny/prephenate dehydrogenase / 3-phosphoshikimate 1-carboxyvinyltransferase: OM794_09800.
- 3-(4-Hydroxyphenyl)pyruvate <=> L-Tyrosine. L-Tyrosine + 2-Oxoglutarate <=> 3-(4-Hydroxyphenyl)pyruvate + L-Glutamate (R00734, EC 2.6.1.1, 2.6.1.9). Catalysed by aspartate aminotransferase: OM794_12135; histidinol-phosphate aminotransferase: OM794_03420, hisC.
- L-Arogenate => L-Phenylalanine. L-Arogenate <=> L-Phenylalanine + H2O + CO2 (R00691, EC 4.2.1.51). Catalysed by chorismate mutase / prephenate dehydratase: pheA.
- 3-Dehydroshikimate => 3,4-Dihydroxybenzoate. 3-Dehydroshikimate <=> 3,4-Dihydroxybenzoate + H2O (R01627, EC 4.2.1.118). Catalysed by 3-dehydroshikimate dehydratase: OM794_22385, OM794_22465, OM794_22580.
- Shikimate <=> 3-Dehydroshikimate. Shikimate + NAD+ <=> 3-Dehydroshikimate + NADH + H+ (R06847, EC 1.1.1.24). Catalysed by quinate/shikimate dehydrogenase (NAD+): OM794_22395, OM794_22470, OM794_22575.
- Indoleglycerol phosphate <=> Indole. Indoleglycerol phosphate <=> Indole + D-Glyceraldehyde 3-phosphate (R02340, EC 4.2.1.20). Catalysed by tryptophan synthase alpha chain: trpA; tryptophan synthase beta chain: trpB.
- Indole => L-Tryptophan. L-Serine + Indole <=> L-Tryptophan + H2O (R00674, EC 4.2.1.20). Catalysed by tryptophan synthase alpha chain: trpA; tryptophan synthase beta chain: trpB.
- Quinate <=> 3-Dehydroquinate. Quinate + NAD+ <=> 3-Dehydroquinate + NADH + H+ (R01872, EC 1.1.1.24). Catalysed by quinate/shikimate dehydrogenase (NAD+): OM794_22395, OM794_22470, OM794_22575.

Modules complete in this genome
- Shikimate pathway, phosphoenolpyruvate + erythrose-4P => chorismate (M00022)
- Tryptophan biosynthesis, chorismate => tryptophan (M00023)
